L_lactis_310 (DriesClose/Validation-PaRMMoSaHN): glucosinolate biosynthesis from homomethionine
Organism: an organism or community that the file does not name
7 reactions and 3 genes.

reaction | equation | compartment | EC | gene rule | PMID
L-Cysteine hydrogen-sulfide-lyase (deaminating; pyruvate-forming) | H2O + L-Cysteine => H+ + Pyruvate + NH3 + H2S | cytosol | 4.4.1.1, 4.2.1.15 | MAHDIM_00730 or MAHDIM_04655 or MAHDIM_11165 | -
L-Cystine L-Cysteine-lyase (deaminating) | H2O + L-Cystine <=> Pyruvate + NH3 + Thiocysteine | cytosol | 4.4.1.1, 4.2.1.15 | MAHDIM_00730 or MAHDIM_04655 or MAHDIM_11165 | -
Cystathionine L-homocysteine-lyase (deaminating) | H2O + Cystathionine => Pyruvate + NH3 + Homocysteine | cytosol | 4.4.1.13, 4.4.1.6, 4.4.1.8 | MAHDIM_00730 or MAHDIM_04655 | -
Selenocystathionine L-homocysteine-lyase (deaminating) | H2O + Selenocystathionine => Pyruvate + NH3 + Selenohomocysteine | cytosol | 4.4.1.13, 4.4.1.6, 4.4.1.8 | MAHDIM_00730 or MAHDIM_04655 | -
S-Alkyl-L-cysteine alkylthiol-lyase (deaminating) | H2O + H+ + S-Alkyl-L-cysteine => Pyruvate + NH3 + Alkyl thiol | cytosol | 4.4.1.13, 4.4.1.6, 4.4.1.8 | MAHDIM_00730 or MAHDIM_04655 | -
RS-CH2-CH(NH3+)COO- thiol-lyase (deaminating) | H2O + H+ + S-Aryl-L-cysteine => Pyruvate + NH3 + RSH | cytosol | 4.4.1.13, 4.4.1.6, 4.4.1.8 | MAHDIM_00730 or MAHDIM_04655 | -
L-cystathionine L-homocysteine-lyase (deaminating; pyruvate-forming) | H2O + (2R)-2-azaniumyl-4-{[(2R)-2-azaniumyl-2-carboxylatoethyl]sulfanyl}butanoate => Pyruvate + NH3 + Homocysteine | cytosol | 4.4.1.13, 4.4.1.6, 4.4.1.8 | MAHDIM_00730 or MAHDIM_04655 | -